Tyrosine metabolism in Saccharomyces cerevisiae S288C
Subsystem of Model Exported from COBRA Toolbox (hongzhonglu/yeast_GEM_multi_omics_analysis), a genome-scale metabolic model of Saccharomyces cerevisiae S288C. It holds 8 reactions and 6 genes.

- H+ + indol-3-ylacetaldehyde + NADH → NAD + tryptophol in the cytoplasm. aldehyde dehydrogenase (tryptophol, NAD), encoded by ADH5 or SFA1 or ADH1.
- H+ + indol-3-ylacetaldehyde + NADH → NAD + tryptophol in the cytoplasm. aldehyde dehydrogenase (tryptophol, NAD), encoded by ADH4 or ADH3.
- 3-(4-hydroxyphenyl)pyruvate + L-glutamate ⇌ 2-oxoglutarate + L-tyrosine in the cytoplasm. tyrosine transaminase, encoded by ARO8.
- H2O + O(4)-phospho-L-tyrosine → L-tyrosine + phosphate in the cytoplasm. acid phosphatase / phosphotransferase, no gene assigned.
- 3-(4-hydroxyphenyl)pyruvate + oxygen → carbon dioxide + homogentisate in the cytoplasm. 4-Hydroxyphenylpyruvate:oxygen oxidoreductase (hydroxylating,decarboxylating), no gene assigned.
- oxygen + homogentisate → H+ + 4-maleylacetoacetate in the cytoplasm. Homogentisate:oxygen 1,2-oxidoreductase (decyclizing), no gene assigned.
- 4-maleylacetoacetate → 4-fumarylacetoacetate in the cytoplasm. 4-Maleylacetoacetate cis-trans-isomerase, no gene assigned.
- H2O + 4-fumarylacetoacetate → fumarate + H+ + acetoacetate in the cytoplasm. 4-fumarylacetoacetate fumarylhydrolase, no gene assigned.